One subsystem of S87_minglc_871_04-11-2021 (andreas-wagner-uzh/community-assembly-2022), a genome-scale metabolic model of an organism or community that the file does not name: 6 reactions.
The model file names no subsystems; reactions are grouped by the subsystem or pathway that their identifiers have in BiGG, VMH, KEGG or MetaCyc, so a group may be only a fragment of its pathway.

- NADH + H+ + Vanillate → H2O + NAD + Vanillin in the cytosol. vanillin:NAD oxidoreductase, no gene assigned.
- H2O + Terephthalate ⇌ Benzoate + H2CO3 in the cytosol. rxn07626, no gene assigned.
- 2 H+ + Anthranilyl-CoA → NH3 + Benzoyl-CoA in the cytosol. rxn03865, no gene assigned.
- H2O + ATP + Phenol → Phosphate + AMP + Phenylphosphate in the cytosol. Phenylphosphate synthase, no gene assigned.
- O2 + Tetrahydrobiopterin + (S)-Mandelate ⇌ H2O + Dihydrobiopterin + (S)-4-Hydroxymandelate in the cytosol. (S)-2-Hydroxy-2-phenylacetate,tetrahydrobiopterin:oxygen, no gene assigned.
- O2 + (S)-4-Hydroxymandelate ⇌ CO2 + H2O2 + p-Hydroxybenzaldehyde in the cytosol. (S)-2-Hydroxy-2-(4-hydroxyphenyl)acetate:oxygen 1-oxidoreductase, no gene assigned.

Subsystem: Aminobenzoate degradation